One subsystem of C_acetobutylicum (DriesClose/Validation-PaRMMoSaHN), a genome-scale metabolic model of an organism or community that the file does not name: 8 reactions and 5 genes.

1. Acetoin:NAD+ oxidoreductase, EC 1.1.1.304
   NAD + ACTN <-> H+ + NADH + DTYL  (cytosol)
   Genes: BCPNCO_18240

2. pyruvate:pyruvate acetaldehydetransferase (decarboxylating), EC 2.2.1.6, 4.1.3.18
   H+ + 2 Pyruvate -> CO2 + ALCTT  (cytosol)
   Genes: (BCPNCO_16165 or BCPNCO_18665) and BCPNCO_16195

3. 2-Acetolactate pyruvate-lyase (carboxylating), EC 2.2.1.6, 4.1.3.18
   ALCTT + TPP <-> Pyruvate + 2-Hydroxyethyl-ThPP  (cytosol)
   Genes: (BCPNCO_16165 or BCPNCO_18665) and BCPNCO_16195

4. pyruvate:thiamin diphosphate acetaldehydetransferase (decarboxylating), EC 2.2.1.6, 4.1.3.18
   H+ + Pyruvate + TPP -> CO2 + 2-Hydroxyethyl-ThPP  (cytosol)
   Genes: ((BCPNCO_16165 or BCPNCO_18665) and BCPNCO_16195) or BCPNCO_19235

5. (S)-2-Aceto-2-hydroxybutanoate pyruvate-lyase (carboxylating), EC 2.2.1.6, 4.1.3.18
   2-Hydroxyethyl-ThPP + 2-Oxobutyrate <-> TPP + 2-Aceto-2-hydroxybutanoate  (cytosol)
   Genes: (BCPNCO_16165 or BCPNCO_18665) and BCPNCO_16195

6. (S)-2-Acetolactate pyruvate-lyase (carboxylating), EC 2.2.1.6, 4.1.3.18
   TPP + (2S)-2-hydroxy-2-methyl-3-oxobutanoate <-> Pyruvate + 2-Hydroxyethyl-ThPP  (cytosol)
   Genes: (BCPNCO_16165 or BCPNCO_18665) and BCPNCO_16195

7. pyruvate:2-oxobutanoate acetaldehydetransferase (decarboxylating), EC 2.2.1.6, 4.1.3.18
   H+ + Pyruvate + 2-Oxobutyrate -> CO2 + 2-Aceto-2-hydroxybutanoate  (cytosol)
   Genes: (BCPNCO_16165 or BCPNCO_18665) and BCPNCO_16195

8. pyruvate:pyruvate acetaldehydetransferase (decarboxylating), EC 2.2.1.6, 4.1.3.18
   H+ + 2 Pyruvate -> CO2 + (2S)-2-hydroxy-2-methyl-3-oxobutanoate  (cytosol)
   Genes: (BCPNCO_16165 or BCPNCO_18665) and BCPNCO_16195

Subsystem: pyruvate fermentation to (S)-acetoin